A KEGG organism pathway
Organism: Gemella morbillorum (Prokaryotes > Bacteria > Bacilli > Gemella)
Derived from the reference map by orthology, which does not show that the pathway is active here.

Reaction sequence 1 (genes listed for only part of it):
Step 1: IMP => Xanthosine 5'-phosphate. IMP + NAD+ + H2O <=> Xanthosine 5'-phosphate + NADH + H+ (R01130, EC 1.1.1.205). Catalysed by IMP dehydrogenase: guaB (NCTC11323_01482).
Step 2: Xanthosine 5'-phosphate => GMP. ATP + Xanthosine 5'-phosphate + Ammonia <=> AMP + Diphosphate + GMP (R01230, EC 6.3.5.2). Catalysed by GMP synthase (glutamine-hydrolysing): guaA (NCTC11323_00158). Alternatively: ATP + Xanthosine 5'-phosphate + L-Glutamine + H2O <=> AMP + Diphosphate + GMP + L-Glutamate (R01231, EC 6.3.5.2). Catalysed by GMP synthase (glutamine-hydrolysing): guaA.
Step 3: GMP <=> GDP. ATP + GMP <=> ADP + GDP (R00332, EC 2.7.4.8). Catalysed by guanylate kinase: gmk (NCTC11323_01119).
Step 4: GDP <=> GTP. Reaction R00330. No gene is listed for this step.

Reaction sequence 2 (genes listed for only part of it):
Step 1: ADP => dADP. dADP + Thioredoxin disulfide + H2O <=> Thioredoxin + ADP (R02017, EC 1.17.4.1). Catalysed by ribonucleoside-diphosphate reductase alpha chain: nrdE (NCTC11323_00269); ribonucleoside-diphosphate reductase beta chain: nrdF (NCTC11323_00270).
Step 2: dADP <=> dATP. Reaction R01137. No gene is listed for this step.
Step 3: New starting compound: GDP => dGDP. dGDP + Thioredoxin disulfide + H2O <=> GDP + Thioredoxin (R02019, EC 1.17.4.1). Catalysed by ribonucleoside-diphosphate reductase alpha chain: nrdE; ribonucleoside-diphosphate reductase beta chain: nrdF.
Step 4: dGDP <=> dGTP. Reaction R01857. No gene is listed for this step.
Step 5: New starting compound: CDP => dCDP. dCDP + Thioredoxin disulfide + H2O <=> Thioredoxin + CDP (R02024, EC 1.17.4.1). Catalysed by ribonucleoside-diphosphate reductase alpha chain: nrdE; ribonucleoside-diphosphate reductase beta chain: nrdF.
Step 6: dCDP <=> dCTP. Reaction R02326. No gene is listed for this step.
Step 7: New starting compound: UDP <=> dUDP. dUDP + Thioredoxin disulfide + H2O <=> Thioredoxin + UDP (R02018, EC 1.17.4.1). Catalysed by ribonucleoside-diphosphate reductase alpha chain: nrdE; ribonucleoside-diphosphate reductase beta chain: nrdF.
Step 8: dUDP <=> dUTP. Reaction R02331. No gene is listed for this step.

Reaction sequence 3 (genes listed for only part of it):
Step 1: IMP => N6-(1,2-Dicarboxyethyl)-AMP. GTP + IMP + L-Aspartate <=> GDP + Orthophosphate + N6-(1,2-Dicarboxyethyl)-AMP (R01135, EC 6.3.4.4). Catalysed by adenylosuccinate synthase: purA (NCTC11323_00818).
Step 2: N6-(1,2-Dicarboxyethyl)-AMP => AMP. N6-(1,2-Dicarboxyethyl)-AMP <=> Fumarate + AMP (R01083, EC 4.3.2.2). Catalysed by adenylosuccinate lyase: purB (NCTC11323_00816).
Step 3: AMP <=> ADP. ATP + AMP <=> 2 ADP (R00127, EC 2.7.4.3). Catalysed by adenylate kinase: adk (NCTC11323_01578).
Step 4: ADP <=> ATP. Reaction R00331. No gene is listed for this step.

Reaction sequence 4 (genes listed for only part of it):
Step 1: UMP <=> UDP. ATP + UMP <=> ADP + UDP (R00158, EC 2.7.4.22). Catalysed by uridylate kinase: pyrH (NCTC11323_00951).
Step 2: UDP <=> UTP. Reaction R00156. No gene is listed for this step.
Step 3: UTP => CTP. ATP + UTP + Ammonia <=> ADP + Orthophosphate + CTP (R00571, EC 6.3.4.2). Catalysed by CTP synthase: pyrG (NCTC11323_00372). Alternatively: ATP + UTP + L-Glutamine + H2O <=> ADP + Orthophosphate + CTP + L-Glutamate (R00573, EC 6.3.4.2). Catalysed by CTP synthase: pyrG.
Step 4: CTP <=> CDP. Reaction R00570. No gene is listed for this step.

Reaction sequence 5 (genes listed for only part of it):
Step 1: UDP <=> dUDP. Reaction R02018 (nrdE, nrdF), as in step 7 of reaction sequence 2.
Step 2: dUDP <=> dUTP. Reaction R02331. No gene is listed for this step.
Step 3: dUTP => dUMP. Reaction R02100. No gene is listed for this step.
Step 4: dUMP => dTMP. dUMP + 5,10-Methylenetetrahydrofolate <=> Dihydrofolate + dTMP (R02101, EC 2.1.1.45). Catalysed by thymidylate synthase: thyA (NCTC11323_00862).
Step 5: dTMP => dTDP. ATP + dTMP <=> ADP + dTDP (R02094, EC 2.7.4.9). Catalysed by dTMP kinase: tmk (NCTC11323_00708).
Step 6: dTDP <=> dTTP. Reaction R02093. No gene is listed for this step.

Reaction sequence 6 (genes listed for only part of it):
Step 1: GMP => Guanosine. Reaction R01227. No gene is listed for this step.
Step 2: Guanosine <=> Guanine. Guanosine + Orthophosphate <=> Guanine + alpha-D-Ribose 1-phosphate (R02147, EC 2.4.2.1). Catalysed by purine-nucleoside phosphorylase: punA (NCTC11323_00124); purine-nucleoside phosphorylase: deoD (NCTC11323_01233); purine-nucleoside/S-methyl-5'-thioadenosine phosphorylase / adenosine deaminase: NCTC11323_00103.
Step 3: Guanine => Xanthine. Guanine + H2O <=> Xanthine + Ammonia (R01676, EC 3.5.4.3). Catalysed by guanine deaminase: guaD (NCTC11323_00595).
Step 4: Xanthine => Urate. Reaction R02103 or R02107. No gene is listed for this step.

Further reactions:
- Adenosine => Inosine. Adenosine + H2O <=> Inosine + Ammonia (R01560, EC 3.5.4.4). Catalysed by purine-nucleoside/S-methyl-5'-thioadenosine phosphorylase / adenosine deaminase: NCTC11323_00103.
- Inosine <=> Hypoxanthine. Inosine + Orthophosphate <=> Hypoxanthine + alpha-D-Ribose 1-phosphate (R01863, EC 2.4.2.1). Catalysed by purine-nucleoside phosphorylase: punA; purine-nucleoside phosphorylase: deoD; purine-nucleoside/S-methyl-5'-thioadenosine phosphorylase / adenosine deaminase: NCTC11323_00103.
- Adenine <=> AMP. AMP + Diphosphate <=> Adenine + 5-Phospho-alpha-D-ribose 1-diphosphate (R00190, EC 2.4.2.7). Catalysed by adenine phosphoribosyltransferase: apt (NCTC11323_00895).
- Hypoxanthine => IMP. IMP + Diphosphate <=> Hypoxanthine + 5-Phospho-alpha-D-ribose 1-diphosphate (R01132, EC 2.4.2.8). Catalysed by hypoxanthine phosphoribosyltransferase: hpt (NCTC11323_01640).
- Deoxyguanosine <=> Guanine. Deoxyguanosine + Orthophosphate <=> Guanine + 2-Deoxy-D-ribose 1-phosphate (R01969, EC 2.4.2.1). Catalysed by purine-nucleoside phosphorylase: punA; purine-nucleoside phosphorylase: deoD.
- Guanine => GMP. GMP + Diphosphate <=> Guanine + 5-Phospho-alpha-D-ribose 1-diphosphate (R01229, EC 2.4.2.22, 2.4.2.8). Catalysed by hypoxanthine phosphoribosyltransferase: hpt; xanthine phosphoribosyltransferase: xpt (NCTC11323_01483).
- dGMP <=> dGDP. ATP + dGMP <=> ADP + dGDP (R02090, EC 2.7.4.8). Catalysed by guanylate kinase: gmk.
- Uracil => UMP. UMP + Diphosphate <=> Uracil + 5-Phospho-alpha-D-ribose 1-diphosphate (R00966, EC 2.4.2.9). Catalysed by uracil phosphoribosyltransferase: upp (NCTC11323_00320); pyrimidine operon attenuation protein / uracil phosphoribosyltransferase: pyrR (NCTC11323_01183).
- Uridine => UMP. ATP + Uridine <=> ADP + UMP (R00964, EC 2.7.1.48). Catalysed by uridine kinase: udk (NCTC11323_01416).
- Uridine => UMP. GTP + Uridine <=> GDP + UMP (R00968, EC 2.7.1.48). Catalysed by uridine kinase: udk.
- Uridine <=> Uracil. Uridine + Orthophosphate <=> Uracil + alpha-D-Ribose 1-phosphate (R01876, EC 2.4.2.2). Catalysed by pyrimidine-nucleoside phosphorylase: pdp (NCTC11323_00613).
- Cytidine => CMP. ATP + Cytidine <=> ADP + CMP (R00513, EC 2.7.1.48). Catalysed by uridine kinase: udk.
- CMP <=> CDP. ATP + CMP <=> ADP + CDP (R00512, EC 2.7.4.25). Catalysed by CMP/dCMP kinase: cmk (NCTC11323_00826).
- Cytidine => CMP. GTP + Cytidine <=> GDP + CMP (R00517, EC 2.7.1.48). Catalysed by uridine kinase: udk.
- Cytidine <=> Cytosine. Cytidine + Orthophosphate <=> Cytosine + alpha-D-Ribose 1-phosphate (R02296, EC 2.4.2.2). Catalysed by pyrimidine-nucleoside phosphorylase: pdp.
- dCMP => dUMP. dCMP + H2O <=> dUMP + Ammonia (R01663, EC 3.5.4.12). Catalysed by dCMP deaminase: NCTC11323_01054.
- dUMP => dUDP. ATP + dUMP <=> ADP + dUDP (R02098, EC 2.7.4.9). Catalysed by dTMP kinase: tmk.
- Deoxyuridine => dUMP. ATP + Deoxyuridine <=> ADP + dUMP (R02099, EC 2.7.1.21). Catalysed by thymidine kinase: tdk (NCTC11323_00851).
- dCMP <=> dCDP. ATP + dCMP <=> ADP + dCDP (R01665, EC 2.7.4.25). Catalysed by CMP/dCMP kinase: cmk.
- Thymidine => dTMP. ATP + Thymidine <=> ADP + dTMP (R01567, EC 2.7.1.21). Catalysed by thymidine kinase: tdk.
- Thymidine <=> Thymine. Thymidine + Orthophosphate <=> Thymine + 2-Deoxy-D-ribose 1-phosphate (R01570, EC 2.4.2.2). Catalysed by pyrimidine-nucleoside phosphorylase: pdp.
- Adenosine <=> Adenine. Adenosine + Orthophosphate <=> Adenine + alpha-D-Ribose 1-phosphate (R01561, EC 2.4.2.1). Catalysed by purine-nucleoside phosphorylase: punA; purine-nucleoside phosphorylase: deoD; purine-nucleoside/S-methyl-5'-thioadenosine phosphorylase / adenosine deaminase: NCTC11323_00103.
- Xanthine => Xanthosine 5'-phosphate. Xanthosine 5'-phosphate + Diphosphate <=> Xanthine + 5-Phospho-alpha-D-ribose 1-diphosphate (R02142, EC 2.4.2.22, 2.4.2.8). Catalysed by hypoxanthine phosphoribosyltransferase: hpt; xanthine phosphoribosyltransferase: xpt.
- Xanthosine <=> Xanthine. Xanthosine + Orthophosphate <=> Xanthine + alpha-D-Ribose 1-phosphate (R02297, EC 2.4.2.1). Catalysed by purine-nucleoside phosphorylase: punA; purine-nucleoside phosphorylase: deoD.
- ATP => dATP. ATP + Formate <=> dATP + CO2 + H2O (R11634, EC 1.1.98.6). Catalysed by ribonucleoside-triphosphate reductase (formate): nrdD (NCTC11323_00121).
- GTP => dGTP. GTP + Formate <=> dGTP + CO2 + H2O (R11633, EC 1.1.98.6). Catalysed by ribonucleoside-triphosphate reductase (formate): nrdD.
- UTP => dUTP. UTP + Formate <=> dUTP + CO2 + H2O (R11635, EC 1.1.98.6). Catalysed by ribonucleoside-triphosphate reductase (formate): nrdD.
- CTP => dCTP. CTP + Formate <=> dCTP + CO2 + H2O (R11636, EC 1.1.98.6). Catalysed by ribonucleoside-triphosphate reductase (formate): nrdD.
- XTP => Xanthosine 5'-phosphate. XTP + H2O <=> Xanthosine 5'-phosphate + Diphosphate (R02720, EC 3.6.1.66). Catalysed by XTP/dITP diphosphohydrolase: NCTC11323_00880.
- dITP => 2'-Deoxyinosine 5'-phosphate. dITP + H2O <=> 2'-Deoxyinosine 5'-phosphate + Diphosphate (R03531, EC 3.6.1.66). Catalysed by XTP/dITP diphosphohydrolase: NCTC11323_00880.
- Deoxyinosine <=> Hypoxanthine. Deoxyinosine + Orthophosphate <=> Hypoxanthine + 2-Deoxy-D-ribose 1-phosphate (R02748, EC 2.4.2.1). Catalysed by purine-nucleoside phosphorylase: punA; purine-nucleoside phosphorylase: deoD.
- dAMP <=> dADP. ATP + dAMP <=> ADP + dADP (R01547, EC 2.7.4.3). Catalysed by adenylate kinase: adk.
- Deoxyadenosine <=> Adenine. Deoxyadenosine + Orthophosphate <=> Adenine + 2-Deoxy-D-ribose 1-phosphate (R02557, EC 2.4.2.1). Catalysed by purine-nucleoside phosphorylase: punA; purine-nucleoside phosphorylase: deoD.

Name of this pathway: Nucleotide metabolism - Gemella morbillorum
KEGG pathway gmo01232
Class: Pathway map
